One subsystem of Lactobacillus crispatus MV-3A-US (Tjmoutinho/Lactobacillus), a genome-scale metabolic model of Lactobacillus crispatus: 15 reactions and 16 genes.
The model file names no subsystems; reactions are grouped by the subsystem or pathway that their identifiers have in BiGG, VMH, KEGG or MetaCyc, so a group may be only a fragment of its pathway.

1. ATP:L-aspartate 4-phosphotransferase, EC 2.7.2.4
   ATP + L-Aspartate ⇌ ADP + 4-Phospho-L-aspartate  (cytosol)
   Genes: 575597_._3_._peg_._1108 or 575597_._3_._peg_._304

2. L-Aspartate-4-semialdehyde:NADP+ oxidoreductase (phosphorylating), EC 1.2.1.11
   NADPH + H+ + 4-Phospho-L-aspartate → NADP + Phosphate + L-Aspartate4-semialdehyde  (cytosol)
   Genes: 575597_._3_._peg_._311 or 575597_._3_._peg_._311

3. L-Homoserine:NAD+ oxidoreductase, EC 1.1.1.3
   NAD + L-Homoserine ⇌ NADH + H+ + L-Aspartate4-semialdehyde  (cytosol)
   Genes: 575597_._3_._peg_._1106 or 575597_._3_._peg_._1106

4. L-Homoserine:NADP+ oxidoreductase, EC 1.1.1.3
   NADP + L-Homoserine ⇌ NADPH + H+ + L-Aspartate4-semialdehyde  (cytosol)
   Genes: 575597_._3_._peg_._1106 or 575597_._3_._peg_._1106

5. ATP:(R)-glycerate 3-phosphotransferase, EC 2.7.1.31
   ATP + Glycerate ⇌ ADP + H+ + 3-Phosphoglycerate  (cytosol)
   Genes: 575597_._3_._peg_._169 or 575597_._3_._peg_._635

6. 5,10-Methylenetetrahydrofolate:glycine hydroxymethyltransferase, EC 2.1.2.1
   H2O + Glycine + 5-10-Methylenetetrahydrofolate ⇌ L-Serine + Tetrahydrofolate  (cytosol)
   Genes: 575597_._3_._peg_._1530

7. L-serine ammonia-lyase, EC 4.2.1.13, 4.3.1.17, 4.3.1.19
   L-Serine → NH3 + Pyruvate  (cytosol)
   Genes: 575597_._3_._peg_._846 and 575597_._3_._peg_._847

8. D-Glycerate:NADP+ 2-oxidoreductase, EC 1.1.1.79, 1.1.1.81
   NADP + Glycerate ⇌ NADPH + H+ + Hydroxypyruvate  (cytosol)
   Genes: 575597_._3_._peg_._116 or 575597_._3_._peg_._116

9. D-Glycerate:NAD+ 2-oxidoreductase, EC 1.1.1.26, 1.1.1.29, 1.1.1.81
   NAD + Glycerate ⇌ NADH + H+ + Hydroxypyruvate  (cytosol)
   Genes: 575597_._3_._peg_._116 or 575597_._3_._peg_._116 or 575597_._3_._peg_._116

10. ATP:L-homoserine O-phosphotransferase, EC 2.7.1.39
   ATP + L-Homoserine ⇌ ADP + H+ + O-Phospho-L-homoserine  (cytosol)
   Genes: 575597_._3_._peg_._1105

11. O-phospho-L-homoserine phosphate-lyase (adding water;L-threonine-forming), EC 4.2.3.1, 4.2.99.2
   H2O + O-Phospho-L-homoserine → Phosphate + L-Threonine  (cytosol)
   Genes: 575597_._3_._peg_._1107

12. rxn12191, EC 1.1.1.-, 1.1.1.1
   NADP + Choline ⇌ NADPH + H+ + Betaine aldehyde  (cytosol)
   Genes: 575597_._3_._peg_._1276 or 575597_._3_._peg_._1277 or 575597_._3_._peg_._33 or 575597_._3_._peg_._51

13. choline dehydrogenase, EC 1.1.1.1
   NAD + Choline ⇌ NADH + H+ + Betaine aldehyde  (cytosol)
   Genes: 575597_._3_._peg_._1276 or 575597_._3_._peg_._1277 or 575597_._3_._peg_._33 or 575597_._3_._peg_._51

14. (R)-1-Aminopropan-2-ol:NAD+ oxidoreductase, EC 1.1.1.75
   NAD + 1-Aminopropan-2-ol → NADH + H+ + Aminoacetone  (cytosol)

15. Aminoacetone:oxygen oxidoreductase(deaminating)(flavin-containing), EC 1.4.3.21, 1.4.3.4
   H2O + O2 + Aminoacetone → NH3 + H2O2 + 2-Oxopropanal  (cytosol)

Subsystem: Glycine, serine and threonine metabolism